Toluene degradation - Salmonella enterica subsp. enterica serovar Typhimurium UK-1
KEGG pathway sej00623
Organism: Salmonella enterica subsp. enterica serovar Typhimurium UK-1 (Prokaryotes > Bacteria > Enterobacteria > Salmonella)
Genes are placed on KEGG's reference pathway by orthology. The organism may not use every step.
Class: Metabolism > Xenobiotics biodegradation and metabolism

Reactions
  3-Chloro-2-methyldienelactone => 3-Chloro-2-methylmaleylacetate. 3-Chloro-2-methyldienelactone + H2O <=> 3-Chloro-2-methylmaleylacetate (R09220, EC 3.1.1.45). Catalysed by carboxymethylenebutenolidase: dlhH (STMUK_3952).
  2-Chloro-5-methyl-cis-dienelactone => 2-Chloro-5-methylmaleylacetate. 2-Chloro-5-methyl-cis-dienelactone + H2O <=> 2-Chloro-5-methylmaleylacetate (R09222, EC 3.1.1.45). Catalysed by carboxymethylenebutenolidase: dlhH.
